One subsystem of 699186.6 (emmamglass/Bacterial_Pathogens_GENRE_Database), a genome-scale metabolic model of Enterococcus faecalis R712: 9 reactions and 10 genes.
The model file names no subsystems; reactions are grouped by the subsystem or pathway that their identifiers have in BiGG, VMH, KEGG or MetaCyc, so a group may be only a fragment of its pathway.
The model names genes by KEGG entries, such as pta:HPL003_12505. These are probably homologs, not this organism's own genes.

- beta-D-Xylose + NADP ⇌ D-Xylonolactone + NADPH + H+ in the cytosol. D-xylose:NADP+ 1-oxidoreductase (EC 1.1.1.179), encoded by pta:HPL003_12505 or pkb:B4V02_20495.
- D-Mannonate → H2O + 2-keto-3-deoxygluconate in the cytosol. D-mannonate hydro-lyase (EC 4.2.1.8), encoded by efd:EFD32_2710.
- 2-keto-3-deoxygluconate + NAD ⇌ 2,5-Diketo-3-deoxy-D-gluconate + NADH + H+ in the cytosol. 2-Dehydro-3-deoxy-D-gluconate:NAD+ 5-oxidoreductase (EC 1.1.1.125, 1.1.1.127), encoded by lal:AT746_02835.
- 5-Dehydro-4-deoxy-D-glucuronate ⇌ 2,5-Diketo-3-deoxy-D-gluconate in the cytosol. 5-Dehydro-4-deoxy-D-glucuronate ketol-isomerase (EC 5.3.1.17), encoded by efi:OG1RF_10312.
- L-ribulose-5-phosphate ⇌ L-Xylulose 5-phosphate in the cytosol. Ribulose Phosphate 3 Epimerase (EC 5.-.-.-, 5.1.3.1, 5.1.3.22), encoded by efl:EF62_1581.
- 2,5-Dioxopentanoate + H2O + NADP ⇌ NADPH + 2-Oxoglutarate + 2 H+ in the cytosol. 2,5-dioxopentanoate:NADP+ 5-oxidoreductase (EC 1.2.1.26, 1.2.1.3), encoded by efi:OG1RF_10198.
- L-ribulose-5-phosphate ⇌ D-Xylulose5-phosphate in the cytosol. L-ribulose-5-phosphate 4-epimerase (EC 5.1.3.4), encoded by efl:EF62_1582.
- UTP + Glucose-1-phosphate ⇌ PPi + UDP-glucose in the cytosol. GALU (EC 2.7.7.9), encoded by efa:EF1746.
- 3-keto-L-gulonate-6-phosphate + H+ → CO2 + L-Xylulose 5-phosphate in the cytosol. 3-dehydro-L-gulonate-6-phosphate carboxy-lyase (EC 4.1.1.85), encoded by efa:EF1129.

Subsystem: Pentose and glucuronate interconversions